CDP-diacylglycerol biosynthesis I in an organism or community that the file does not name
Subsystem of bin_022 (David-Lee86/min-com-choc), a genome-scale metabolic model of an organism or community that the file does not name. It holds 4 reactions and 8 genes.

- glycerone phosphate + NAD(P)H + H+ => sn-glycerol 3-phosphate + NAD(P)+ in the cytosol. sn-Glycerol-3-phosphate:NAD+ 2-oxidoreductase, encoded by (bin_022_contig16_59811_60452_-) or (bin_022_contig16_60515_60805_-).
- an acyl-CoA + sn-glycerol 3-phosphate => a 2-lysophosphatidate + coenzyme A in the cytosol. stearoyl-glycerol-3-phosphate O-acyltransferase, encoded by (bin_022_contig52_6839_7654_-) or (bin_022_contig34_78433_78978_-) or (bin_022_contig52_7728_7949_-).
- an acyl-CoA + a 2-lysophosphatidate => a phosphatidate + coenzyme A in the cytosol. 1-acyl-sn-glycero-3-phosphate acyltransferase, encoded by (bin_022_contig46_246656_247138_+) or (bin_022_contig72_89169_89924_-).
- CTP + a phosphatidate + H+ => a CDP-diacylglycerol + diphosphate in the cytosol. CDP diglyceride pyrophosphorylase, encoded by bin_022_contig86_27777_28043_+.